iexGF_MM_BT (opencobra/cobratoolbox): Heparan sulfate degradation
Organism: Bacteroides thetaiotaomicron VPI-5482
27 reactions and 7 genes.

1. heparan sulfate proteoglycan protease, lysosome (endosome)
   MMh2o + MMhspg => MMSer_Gly_Ala_X_Gly + MMhs  (compartment l)

2. N-acetylglucosamine-6-sulfatase, lysosomal
   MMh2o + MMhs <=> MMh + MMso4 + MMhs_deg1  (compartment l)
   Genes: 75612.1

3. N-acetylglucosamine-3-sulfatase, lysosomal
   MMh2o + MMhs_deg10 <=> MMh + MMso4 + MMhs_deg11  (compartment l)

4. N-acetylglucosamine-3-sulfatase, lysosomal
   MMh2o + MMhs_deg17 <=> MMh + MMso4 + MMhs_deg18  (compartment l)

5. N-acetylglucosamine-3-sulfatase, lysosomal
   MMh2o + MMhs_deg23 <=> MMh + MMso4 + MMhs_deg24  (compartment l)

6. N-acetylglucosamine-6-sulfatase, lysosomal
   MMh2o + MMhs_deg5 <=> MMh + MMso4 + MMhs_deg6  (compartment l)
   Genes: 75612.1

7. N-acetylglucosamine-6-sulfatase, lysosomal
   MMh2o + MMhs_deg11 <=> MMh + MMso4 + MMhs_deg12  (compartment l)
   Genes: 75612.1

8. heparan-N-sulfatase, lysosomal
   MMh2o + MMhs_deg12 => MMh + MMso4 + MMhs_deg13  (compartment l)
   Genes: 27029.1

9. heparan-glucosaminide N-acetyltransferase, lysosomal
   MMaccoa [cytosol] + MMhs_deg13 [compartment l] => MMcoa [cytosol] + MMh [compartment l] + MMhs_deg14 [compartment l]

10. alpha-N-acetylglucosaminidase, lysosomal
   MMh2o + MMhs_deg14 => MMacgam + MMhs_deg15  (compartment l)
   Genes: 27419.1

11. iduronate-2-sulfatase, lysosomal
   MMh2o + MMhs_deg15 => MMh + MMso4 + MMhs_deg16  (compartment l)
   Genes: 15931.1 or 15931.2

12. alpha-L-iduronidase, lysosomal
   MMh2o + MMhs_deg16 => MMidour + MMhs_deg17  (compartment l)
   Genes: 15932.1

13. heparan-N-sulfatase, lysosomal
   MMh2o + MMhs_deg6 => MMh + MMso4 + MMhs_deg7  (compartment l)
   Genes: 27029.1

14. heparan-glucosaminide N-acetyltransferase, lysosomal
   MMaccoa [cytosol] + MMhs_deg7 [compartment l] => MMcoa [cytosol] + MMh [compartment l] + MMhs_deg8 [compartment l]

15. alpha-N-acetylglucosaminidase, lysosomal
   MMh2o + MMhs_deg8 => MMacgam + MMhs_deg9  (compartment l)
   Genes: 27419.1

16. beta-glucuronidase, lysosomal
   MMh2o + MMhs_deg9 => MMglcur + MMhs_deg10  (compartment l)
   Genes: 110006.1

17. alpha-N-acetylglucosaminidase, lysosomal
   MMh2o + MMhs_deg24 => MMacgam + MMhs_deg25  (compartment l)
   Genes: 27419.1

18. degradation of proteoglycan linkage region, lysosomal
   3 MMh2o + MMhs_deg25 => 2 MMgal + MMglcur + MMxyl-D  (compartment l)

19. heparan-N-sulfatase, lysosomal
   MMh2o + MMhs_deg18 => MMh + MMso4 + MMhs_deg19  (compartment l)
   Genes: 27029.1

20. heparan-glucosaminide N-acetyltransferase, lysosomal
   MMaccoa [cytosol] + MMhs_deg19 [compartment l] => MMcoa [cytosol] + MMh [compartment l] + MMhs_deg20 [compartment l]

21. alpha-N-acetylglucosaminidase, lysosomal
   MMh2o + MMhs_deg20 => MMacgam + MMhs_deg21  (compartment l)
   Genes: 27419.1

22. iduronate-2-sulfatase, lysosomal
   MMh2o + MMhs_deg21 => MMh + MMso4 + MMhs_deg22  (compartment l)
   Genes: 15931.1 or 15931.2

23. alpha-L-iduronidase, lysosomal
   MMh2o + MMhs_deg22 => MMidour + MMhs_deg23  (compartment l)
   Genes: 15932.1

24. heparan-N-sulfatase, lysosomal
   MMh2o + MMhs_deg1 => MMh + MMso4 + MMhs_deg2  (compartment l)
   Genes: 27029.1

25. heparan-glucosaminide N-acetyltransferase, lysosomal
   MMaccoa [cytosol] + MMhs_deg2 [compartment l] => MMcoa [cytosol] + MMh [compartment l] + MMhs_deg3 [compartment l]

26. alpha-N-acetylglucosaminidase, lysosomal
   MMh2o + MMhs_deg3 => MMacgam + MMhs_deg4  (compartment l)
   Genes: 27419.1

27. alpha-L-iduronidase, lysosomal
   MMh2o + MMhs_deg4 => MMhs_deg5 + MMidour  (compartment l)
   Genes: 15932.1